One subsystem of 2676754.3 (emmamglass/Gardnerella_Pangenome), a genome-scale metabolic model of Bifidobacteriaceae bacterium NR002: 11 reactions and 14 genes.
The model file names no subsystems; reactions are grouped by the subsystem or pathway that their identifiers have in BiGG, VMH, KEGG or MetaCyc, so a group may be only a fragment of its pathway.
Gene identifiers with a prefix, such as gvh:HMPREF9231_0963, appear to be sequence matches in KEGG and can belong to other species.

reaction | equation | compartment | EC | gene rule | PMID
ARGSS | Citrulline + ATP + L-Aspartate → L-Argininosuccinate + PPi + AMP + 2 H+ | cytosol | 6.3.4.5 | gvh:HMPREF9231_0963 | -
2-(Nomega-L-arginino)succinate arginine-lyase (fumarate-forming) | L-Argininosuccinate ⇌ L-Arginine + Fumarate | cytosol | 4.3.2.1 | gva:HMPREF0424_0675 | -
Aspartate Racemase | L-Aspartate ⇌ D-Aspartate | cytosol | 5.1.1.13 | gva:HMPREF0424_0465 | -
GLUN | H2O + L-Glutamine → NH3 + L-Glutamate | cytosol | 3.5.1.2, 3.5.1.38, 6.3.5.4 | gva:HMPREF0424_0918 or gva:HMPREF0424_0917 or haxi:HAALTHF_04080n | -
ALT | 2-Oxoglutarate + L-Alanine ⇌ Pyruvate + L-Glutamate | cytosol | 2.6.1.2 | gva:HMPREF0424_1311 or gva:HMPREF0424_0819 | -
Glutamate-Ammonia Ligase | ATP + NH3 + L-Glutamate → ADP + Phosphate + L-Glutamine + H+ | cytosol | 6.3.1.2 | gva:HMPREF0424_1112 or gva:HMPREF0424_1140 | -
Glucosamine--Fructose-6-Phosphate Aminotransferase (Isomerizing) | L-Glutamine + D-fructose-6-phosphate ⇌ L-Glutamate + D-Glucosamine phosphate | cytosol | 2.6.1.16 | gva:HMPREF0424_1065 | -
2-oxoglutarate-glutamate aminotransferase | 2-Oxoglutarate + L-Aspartate ⇌ L-Glutamate + Oxaloacetate | cytosol | 2.6.1.1 | gva:HMPREF0424_1220 | -
GOGAT | NADP + 2 L-Glutamate ⇌ NADPH + 2-Oxoglutarate + L-Glutamine + H+ | cytosol | 1.4.1.13 | mcg:GL4_3123 | -
Glutamate Dehydrogenase 2 | H2O + NADP + L-Glutamate ⇌ NADPH + NH3 + 2-Oxoglutarate + H+ | cytosol | 1.4.1.3, 1.4.1.4 | mcg:GL4_3123 | -
AS | H2O + ATP + L-Aspartate + L-Glutamine → L-Asparagine + PPi + AMP + L-Glutamate + 2 H+ | cytosol | 6.3.5.4 | gva:HMPREF0424_0474 | -

Subsystem: Alanine, aspartate and glutamate metabolism